AGORA2 Turicibacter sp H121: Nucleotide interconversion
Organism: Turicibacter sp H121
54 reactions and 26 genes.

1. 2,3-Cyclic UMP 3-nucleotidohydrolase, EC 3.1.4.16
   2,3-cyclic UMP(1-) + H2O => 3-UMP(2-) + H+  (cytosol)
   Genes: AT726_RS11830

2. 2,3-Cyclic CMP 3-nucleotidohydrolase, EC 3.1.4.16
   2,3-Cyclic CMP + H2O => 3-cmp + H+  (cytosol)
   Genes: AT726_RS11830

3. 2,3-Cyclic AMP 3-nucleotidohydrolase, EC 3.1.4.16
   2,3-Cyclic AMP + H2O => 3-AMP(2-) + H+  (cytosol)
   Genes: AT726_RS11830

4. 2,3-Cyclic GMP 3-nucleotidohydrolase, EC 3.1.4.16
   2,3-Cyclic GMP + H2O => 3-GMP + H+  (cytosol)
   Genes: AT726_RS11830

5. Adenylate Kinase, EC 2.7.4.3
   AMP + ATP <=> 2 ADP  (cytosol)
   Genes: AT726_RS06795

6. Adenylate Cyclase, EC 4.6.1.1
   ATP => 3,5-cyclic AMP(1-) + Diphosphate  (cytosol)
   Genes: AT726_RS03030 or AT726_RS03030

7. ADPribose Diphosphatase, EC 3.6.1.13
   ADPribose + H2O => AMP + 2 H+ + alpha-D-Ribose 5-phosphate  (cytosol)
   Genes: AT726_RS11635

8. Adenylosuccinate Synthase, EC 6.3.4.4
   L-aspartate + GTP + IMP => N6-(1,2-Dicarboxyethyl)-AMP + GDP + 2 H+ + phosphate  (cytosol)
   Genes: AT726_RS06380

9. 3, 5-Bisphosphate Nucleotidase, EC 3.1.3.7, 3.1.3.97
   H2O + adenosine 3,5-bismonophosphate(4-) => AMP + phosphate  (cytosol)

10. ATPcytidine 5-Phosphotransferase, EC 2.7.1.213, 2.7.1.48
   ATP + Cytidine => ADP + CMP + H+  (cytosol)
   Genes: AT726_RS00195

11. cytidine kinase (GTP), EC 2.7.1.213, 2.7.1.48
   Cytidine + GTP => CMP + GDP + H+  (cytosol)
   Genes: AT726_RS00195

12. ITPcytidine 5-phosphotransferase, EC 2.7.4.14
   Cytidine + ITP(3-) => CMP + H+ + IDP(3-)  (cytosol)
   Genes: AT726_RS01665

13. Cytidylate Kinase (CMP), EC 2.7.4.14, 2.7.4.25
   ATP + CMP <=> ADP + CDP  (cytosol)
   Genes: AT726_RS01665

14. Ribonucleoside-Diphosphate Reductase (CDP), EC 1.17.4.1
   CDP + Reduced thioredoxin => dCDP + H2O + Oxidized thioredoxin  (cytosol)
   Genes: AT726_RS00915 and AT726_RS00910 and unknown gene

15. Cytidylate Kinase (dCMP), EC 2.7.4.13, 2.7.4.14, 2.7.4.25
   ATP + dCMP <=> ADP + dCDP  (cytosol)
   Genes: AT726_RS01665

16. Deoxyuridine Kinase (ATP:Deoxyuridine), EC 2.7.1.145, 2.7.1.21
   ATP + Deoxyuridine => ADP + dUMP + H+  (cytosol)
   Genes: AT726_RS04890

17. Thymidylate Synthase, EC 2.1.1.45
   dUMP + 5,10-Methylenetetrahydrofolate => 7,8-Dihydrofolate + dTMP  (cytosol)

18. DTMP Kinase, EC 2.7.4.12, 2.7.4.13, 2.7.4.9
   ATP + dTMP => ADP + dTDP  (cytosol)
   Genes: AT726_RS04530

19. Nucleoside-Diphosphate Kinase (ATP:dTDP), EC 2.7.4.6
   ATP + dTDP <=> ADP + dTTP  (cytosol)

20. Deoxyuridine Phosphorylase, EC 2.4.2.1, 2.4.2.2, 2.4.2.3, 2.4.2.4
   Deoxyuridine + phosphate <=> 2-Deoxy-D-ribose 1-phosphate + uracil  (cytosol)
   Genes: AT726_RS01805 or AT726_RS01750

21. IMP Dehydrogenase, EC 1.1.1.205
   H2O + IMP + NAD+ => H+ + NADH + Xanthosine 5-phosphate  (cytosol)
   Genes: AT726_RS09165 or AT726_RS05575

22. GMP Synthase, EC 6.3.5.2
   ATP + L-glutamine + H2O + Xanthosine 5-phosphate => AMP + L-glutamate + GMP + 2 H+ + Diphosphate  (cytosol)
   Genes: AT726_RS05115

23. Guanylate Kinase (GMP:ATP), EC 2.7.4.8
   ATP + GMP <=> ADP + GDP  (cytosol)
   Genes: AT726_RS01560

24. guanylate kinase (GMPdATP), EC 2.7.4.8
   dATP + GMP <=> dADP + GDP  (cytosol)
   Genes: AT726_RS01560

25. ATP:AMP Phosphotransferase Ec:2.7.4.11
   ATP + dAMP(2-) <=> ADP + dADP  (cytosol)
   Genes: AT726_RS06795

26. 5-Nucleotidase (GMP), EC 3.1.3.5
   GMP + H2O => Guanosine + phosphate  (cytosol)
   Genes: AT726_RS02105

27. Guanosine ribohydrolase, EC 3.2.2.1
   Guanosine + H2O => Guanine + D-ribose  (cytosol)
   Genes: AT726_RS07080

28. 5-Nucleotidase (XMP), EC 3.1.3.5
   H2O + Xanthosine 5-phosphate => phosphate + xanthosine  (cytosol)
   Genes: AT726_RS02105

29. Purine-Nucleoside Phosphorylase (Xanthosine), EC 2.4.2.-, 2.4.2.1
   phosphate + xanthosine <=> alpha-D-Ribose 1-phosphate + Xanthine  (cytosol)
   Genes: AT726_RS01805

30. Purine-Nucleoside Phosphorylase (Adenosine), EC 2.4.2.1
   Adenosine + phosphate <=> Adenine + alpha-D-Ribose 1-phosphate  (cytosol)
   Genes: AT726_RS01805

31. adenine deaminase, EC 3.5.4.2
   Adenine + H2O + H+ => Hypoxanthine + Ammonium  (cytosol)
   Genes: AT726_RS11890

32. Xanthosine hydrolase, EC 3.2.2.8
   H2O + xanthosine => D-ribose + Xanthine  (cytosol)
   Genes: AT726_RS07080

33. Inosine hydrolase, EC 3.2.2.8
   H2O + Inosine => Hypoxanthine + D-ribose  (cytosol)
   Genes: AT726_RS07080

34. Nucleoside-Diphosphate Kinase (ATP:GDP), EC 2.7.4.6
   ATP + GDP <=> ADP + GTP  (cytosol)

35. Nucleoside-Diphosphate Kinase (ATP:UDP), EC 2.7.4.6
   ATP + UDP <=> ADP + UTP  (cytosol)

36. CTP Synthase (NH3), EC 6.3.4.2
   ATP + Ammonium + UTP => ADP + CTP + 2 H+ + phosphate  (cytosol)
   Genes: AT726_RS06365

37. ribonucleoside-triphosphate reductase (CTP), EC 1.17.4.2
   CTP + Reduced thioredoxin => dCTP + H2O + Oxidized thioredoxin  (cytosol)
   Genes: AT726_RS03620 or AT726_RS03635 or AT726_RS03625

38. UTPcytidine 5-phosphotransferase, EC 2.7.1.48
   Cytidine + UTP => CMP + H+ + UDP  (cytosol)
   Genes: AT726_RS00195

39. ribonucleoside-triphosphate reductase (UTP), EC 1.17.4.2
   Reduced thioredoxin + UTP => dUTP + H2O + Oxidized thioredoxin  (cytosol)
   Genes: AT726_RS03635 or AT726_RS03620 or AT726_RS03625

40. 5-Nucleotidase (AMP), EC 3.1.3.5
   AMP + H2O => Adenosine + phosphate  (cytosol)
   Genes: AT726_RS02105

41. Ribonucleoside-Diphosphate Reductase (ADP), EC 1.17.4.1
   ADP + Reduced thioredoxin => dADP + H2O + Oxidized thioredoxin  (cytosol)
   Genes: unknown gene and AT726_RS00910 and AT726_RS00915

42. Ribonucleoside-Diphosphate Reductase (GDP), EC 1.17.4.1
   GDP + Reduced thioredoxin => dGDP + H2O + Oxidized thioredoxin  (cytosol)
   Genes: AT726_RS00910 and unknown gene and AT726_RS00915

43. Deoxyguanylate Kinase (dGMP:ATP), EC 2.7.4.12, 2.7.4.13, 2.7.4.8
   ATP + dGMP <=> ADP + dGDP  (cytosol)
   Genes: AT726_RS01560

44. Ribonucleoside-Diphosphate Reductase (UDP), EC 1.17.4.1
   Reduced thioredoxin + UDP => dUDP + H2O + Oxidized thioredoxin  (cytosol)
   Genes: AT726_RS00910 and unknown gene and AT726_RS00915

45. ribonucleoside-triphosphate reductase (ATP), EC 1.17.4.2
   ATP + Reduced thioredoxin => dATP + H2O + Oxidized thioredoxin  (cytosol)
   Genes: AT726_RS03625 or AT726_RS03620 or AT726_RS03635

46. ribonucleoside-triphosphate reductase (GTP), EC 1.17.4.2
   GTP + Reduced thioredoxin => dGTP + H2O + Oxidized thioredoxin  (cytosol)
   Genes: AT726_RS03620 or AT726_RS03635 or AT726_RS03625

47. Nucleoside triphosphate tripolyhydrolase, EC 3.1.5.1
   dGTP + H2O => Deoxyguanosine + triphosphate(5-)  (cytosol)
   Genes: AT726_RS05635

48. ATP:Deoxyguanosine 5-Phosphotransferase, EC 2.7.1.113
   ATP + Deoxyguanosine => ADP + dGMP + H+  (cytosol)
   Genes: AT726_RS07155 and AT726_RS07155

49. 5-Nucleotidase (dGMP), EC 3.1.3.5, 3.1.3.89
   dGMP + H2O => Deoxyguanosine + phosphate  (cytosol)
   Genes: AT726_RS02105

50. adenylate kinase (Inorganic triphosphate), EC 2.7.4.3
   AMP + triphosphate(5-) <=> ADP + Diphosphate  (cytosol)
   Genes: AT726_RS06795

51. Thymidine Kinase (ATP:Thymidine), EC 2.7.1.145, 2.7.1.21
   ATP + Thymidine => ADP + dTMP + H+  (cytosol)
   Genes: AT726_RS04890

52. UMP Kinase, EC 2.7.4.14, 2.7.4.22, 2.7.4.4
   ATP + UMP <=> ADP + UDP  (cytosol)

53. Deoxyadenosine Kinase, EC 2.7.1.145, 2.7.1.74, 2.7.1.76
   ATP + 2-deoxyadenosine => ADP + dAMP(2-) + H+  (cytosol)
   Genes: AT726_RS07155 and AT726_RS07155

54. 5-Nucleotidase (dAMP), EC 3.1.3.5, 3.1.3.89
   dAMP(2-) + H2O => 2-deoxyadenosine + phosphate  (cytosol)
   Genes: AT726_RS02105